Methane metabolism in Methylophaga nitratireducenticrescens
Subsystem of KBase model GCF_000260985.4, a genome-scale metabolic model of Methylophaga nitratireducenticrescens. It holds 6 reactions and 11 genes.
The model file names no subsystems; reactions are grouped by the subsystem or pathway that their identifiers have in BiGG, VMH, KEGG or MetaCyc, so a group may be only a fragment of its pathway.

reaction | equation | compartment | EC | gene rule | PMID
rxn00549_c0: D-Fructose-1,6-bisphosphate 1-phosphohydrolase | H2O + D-fructose-1,6-bisphosphate → Phosphate + D-fructose-6-phosphate | cytosol | 3.1.3.11 | Q7A_RS01315 and Q7A_RS01725 and Q7A_RS12055 | -
rxn03644_c0: D-arabino-hex-3-ulose-6-phosphate isomerase | D-arabino-6-Phospho-hex-3-ulose ⇌ D-fructose-6-phosphate | cytosol | 5.3.1.27 | Q7A_RS14885 | -
rxn00786_c0: D-fructose-1,6-bisphosphate D-glyceraldehyde-3-phosphate-lyase (glycerone-phosphate-forming) | D-fructose-1,6-bisphosphate ⇌ Glycerone-phosphate + Glyceraldehyde3-phosphate | cytosol | 4.1.2.13 | Q7A_RS12060 and Q7A_RS02655 and Q7A_RS01730 | -
rxn03079_c0: 5,10-Methylenetetrahydromethanopterin:coenzyme-F420 oxidoreductase | H+ + Coenzyme F420 + 5,10-Methylenetetrahydromethanopterin ⇌ Reduced coenzyme F420 + 5,10-Methenyltetrahydromethanopterin | cytosol | 1.12.98.2, 1.5.98.1, 1.5.99.9 | Q7A_RS02905 and Q7A_RS02895 | -
rxn02480_c0: 5,10-Methenyltetrahydromethanopterin 10-hydrolase (decyclizing) | H2O + 5,10-Methenyltetrahydromethanopterin ⇌ H+ + 5-Formyl-H4MPT | cytosol | 3.5.4.27 | Q7A_RS00210 | -
rxn02431_c0: Formylmethanofuran:5,6,7,8-tetrahydromethanopterin 5-formyltransferase | Methanofuran + 5-Formyl-H4MPT → H+ + Formylmethanofuran + H4MPT | cytosol | 2.3.1.101 | Q7A_RS01325 | -